One subsystem of gimme_output (diCenzo-GC/Tn-Core), a genome-scale metabolic model of an organism or community that the file does not name: 7 reactions and 7 genes.
The model file names no subsystems; reactions are grouped by the subsystem or pathway that their identifiers have in BiGG, VMH, KEGG or MetaCyc, so a group may be only a fragment of its pathway.

- H2O + NAD + D-Erythrose4-phosphate -> 2 H+ + NADH + 4-Phosphoerythronate in the cytosol. D-erythrose 4-phosphate:NAD+ oxidoreductase (EC 1.2.1.72), encoded by smc03979. PROTEIN_ASSOCIATION:gap;KEGG_RID:R01825;PROTEIN_CLASS:1.2.1.72
- 2-Oxoglutarate + 4-(Phosphonooxy)-threonine <-> L-Glutamate + 2-Oxo-3-hydroxy-4-phosphobutanoate in the cytosol. O-Phospho-4-hydroxy-L-threonine:2-oxoglutarate aminotransferase (EC 2.6.1.52), encoded by smc00640. PROTEIN_ASSOCIATION:serC;KEGG_RID:R05085;PROTEIN_CLASS:2.6.1.52
- NAD + 4-(Phosphonooxy)-threonine <-> H+ + NADH + 2-Amino-3-oxo-4-phosphonooxybutyrate in the cytosol. NAD-dependent threonine 4-phosphate dehydrogenase (EC 1.1.1.262), encoded by smb20772 or smb20146 or smc00580. PROTEIN_ASSOCIATION:(pdxA or pdxA2 or pdxA);KEGG_RID:R05681;PROTEIN_CLASS:1.1.1.262
- H+ + 2-Amino-3-oxo-4-phosphonooxybutyrate -> CO2 + 3-Amino-2-oxopropyl phosphate in the cytosol. rxn05116, spontaneous (no gene). PROTEIN_ASSOCIATION:Spontaneous;KEGG_RID:R07406
- 1-deoxy-D-xylulose5-phosphate + 3-Amino-2-oxopropyl phosphate -> 2 H+ + 2 H2O + Phosphate + Pyridoxine phosphate in the cytosol. pyridoxine 5'-phosphate synthase (EC 2.6.99.2), encoded by smc01407. PROTEIN_ASSOCIATION:pdxJ;KEGG_RID:R05838;PROTEIN_CLASS:2.6.99.2
- O2 + Pyridoxine phosphate -> Pyridoxal phosphate + H2O2 in the cytosol. Pyridoxine 5-phosphate:oxygen oxidoreductase (deaminating) (EC 1.4.3.5), encoded by smc00069. PROTEIN_ASSOCIATION:pdxH;KEGG_RID:R00278;PROTEIN_CLASS:1.4.3.5
- Glyceraldehyde3-phosphate + L-Glutamine + D-Ribulose5-phosphate -> 2 H+ + 3 H2O + Phosphate + Pyridoxal phosphate + L-Glutamate in the cytosol. rxn05144, encoded by smc01407. PROTEIN_ASSOCIATION:PdxJ

Subsystem: Vitamin B6 metabolism